Pathway: Metabolic pathways - Xenorhabdus griffiniae (part 5 of 9)
KEGG pathway xgr01100
Organism: Xenorhabdus griffiniae (Prokaryotes > Bacteria > Enterobacteria > Xenorhabdus)
The steps and any description are KEGG's general ones. This genome's genes are matched to them by orthology.
Only part of this genome's gene assignments is listed here.

[Proline degradation, proline => glutamate (module M00970, complete in this genome)]
(1) L-Proline <=> (S)-1-Pyrroline-5-carboxylate. L-Proline + Quinone <=> (S)-1-Pyrroline-5-carboxylate + Hydroquinone (R01253, EC 1.5.5.2). Catalysed by RHH-type transcriptional regulator, proline utilization regulon repressor / proline dehydrogenase / delta 1-pyrroline-5-carboxylate dehydrogenase: putA (QL128_08825).
(2) (S)-1-Pyrroline-5-carboxylate <=> L-Glutamate 5-semialdehyde. L-Glutamate 5-semialdehyde <=> (S)-1-Pyrroline-5-carboxylate + H2O (R03314). Non-enzymatic.
(3) L-Glutamate 5-semialdehyde <=> L-Glutamate. L-Glutamate 5-semialdehyde + NADP+ + H2O <=> L-Glutamate + NADPH + H+ (R13148, EC 1.2.1.88). Catalysed by RHH-type transcriptional regulator, proline utilization regulon repressor / proline dehydrogenase / delta 1-pyrroline-5-carboxylate dehydrogenase: putA.

[UDP-ManNAcA biosynthesis, UDP-GlcNAc => UDP-ManNAcA (module M01014, complete in this genome)]
(1) UDP-N-acetyl-alpha-D-glucosamine <=> UDP-N-acetyl-D-mannosamine (R00420, EC 5.1.3.14). Catalysed by UDP-N-acetylglucosamine 2-epimerase (non-hydrolysing): wecB (QL128_19705).
(2) UDP-N-acetyl-D-mannosamine <=> UDP-N-acetyl-D-mannosaminouronate. UDP-N-acetyl-D-mannosamine + 2 NAD+ + H2O <=> UDP-N-acetyl-D-mannosaminouronate + 2 NADH + 2 H+ (R03317, EC 1.1.1.336). Catalysed by UDP-N-acetyl-D-mannosaminuronic acid dehydrogenase: wecC (QL128_19700).

[Cobalamin biosynthesis, anaerobic, uroporphyrinogen III => sirohydrochlorin => cobyrinate a,c-diamide (module M00924, partly present)]
(1) Uroporphyrinogen III <=> Precorrin 2. Reaction R03194 (cysG, cobA, hemX), as in step 6 of module M00846.
(2) Precorrin 2 <=> Sirohydrochlorin. Reaction R03947 (cysG), as in step 7 of module M00846.
(3) Sirohydrochlorin <=> Cobalt-sirohydrochlorin. Sirohydrochlorin + Cobalt ion <=> Cobalt-sirohydrochlorin + 2 H+ (R05807, EC 4.99.1.3). Catalysed by sirohydrochlorin cobaltochelatase: QL128_04880.
(4) Cobalt-sirohydrochlorin <=> Cobalt-factor III. Cobalt-sirohydrochlorin + S-Adenosyl-L-methionine <=> Cobalt-factor III + S-Adenosyl-L-homocysteine (R05808, EC 2.1.1.151). Catalysed by precorrin-2/cobalt-factor-2 C20-methyltransferase: QL128_04885.
(5) Cobalt-factor III <=> Cobalt-precorrin 4. S-Adenosyl-L-methionine + Cobalt-factor III + Reduced acceptor <=> S-Adenosyl-L-homocysteine + Cobalt-precorrin 4 + Acceptor (R11580, EC 2.1.1.272). Catalysed by precorrin-3B C17-methyltransferase / cobalt-factor III methyltransferase: QL128_04870.
(6) Cobalt-precorrin 4 <=> Cobalt-precorrin 5A. Cobalt-precorrin 4 + S-Adenosyl-L-methionine <=> Cobalt-precorrin 5A + S-Adenosyl-L-homocysteine (R05810, EC 2.1.1.271). Catalysed by precorrin-4/cobalt-precorrin-4 C11-methyltransferase: QL128_04860.
(7) Cobalt-precorrin 5A <=> Cobalt-precorrin 5B. Cobalt-precorrin 5A + H2O <=> Cobalt-precorrin 5B + Acetaldehyde (R07772, EC 3.7.1.12). Catalysed by cobalt-precorrin 5A hydrolase: cbiG (QL128_04865).
(8) Cobalt-precorrin 5B <=> Cobalt-precorrin 6. Cobalt-precorrin 5B + S-Adenosyl-L-methionine <=> Cobalt-precorrin 6 + S-Adenosyl-L-homocysteine (R07773, EC 2.1.1.195). Catalysed by cobalt-precorrin-5B (C1)-methyltransferase: cbiD (QL128_04845).
(9) Cobalt-precorrin 6 <=> Cobalt-dihydro-precorrin 6. Cobalt-precorrin 6 + NADH + H+ <=> Cobalt-dihydro-precorrin 6 + NAD+ (R05812, EC 1.3.1.106). Catalysed by precorrin-6A/cobalt-precorrin-6A reductase: QL128_04875.
(10) Cobalt-dihydro-precorrin 6 <=> Cobalt-precorrin 7. Cobalt-dihydro-precorrin 6 + S-Adenosyl-L-methionine <=> Cobalt-precorrin 7 + S-Adenosyl-L-homocysteine + CO2 (R07774, EC 2.1.1.196). Catalysed by cobalt-precorrin-6B (C15)-methyltransferase: QL128_04855.
(11) Cobalt-precorrin 7 <=> Cobalt-precorrin 8. Cobalt-precorrin 7 + S-Adenosyl-L-methionine <=> Cobalt-precorrin 8 + S-Adenosyl-L-homocysteine (R07775, EC 2.1.1.289). Catalysed by cobalt-precorrin-7 (C5)-methyltransferase: QL128_04850.
(12) Cobalt-precorrin 8 <=> Cobyrinate (R05814, EC 5.4.99.60). Catalysed by precorrin-8X/cobalt-precorrin-8 methylmutase: QL128_04840.
(13) Cobyrinate <=> Cob(II)yrinate a,c diamide. Cobyrinate + 2 L-Glutamine + 2 ATP + 2 H2O <=> Cob(II)yrinate a,c diamide + 2 L-Glutamate + 2 ADP + 2 Orthophosphate (R05815, EC 6.3.5.11). Catalysed by cobyrinic acid a,c-diamide synthase: QL128_04830.

[Reductive pentose phosphate cycle (Calvin cycle) (module M00165, partly present)]
(1) CO2 + D-Ribulose 1,5-bisphosphate <=> 3-Phospho-D-glycerate. Reaction R00024.
(2) 3-Phospho-D-glycerate <=> 3-Phospho-D-glyceroyl phosphate. Reaction R01512 (pgk), as in step 7 of module M00001.
(3) 3-Phospho-D-glyceroyl phosphate <=> D-Glyceraldehyde 3-phosphate. Reaction R01061 (gapA), as in step 6 of module M00001.
(4) D-Glyceraldehyde 3-phosphate <=> Glycerone phosphate. Reaction R01015 (tpiA), as in step 5 of module M00001.
(5) D-Glyceraldehyde 3-phosphate + Glycerone phosphate <=> D-Fructose 1,6-bisphosphate. Reaction R01068 (fbaA, fbaB), as in step 4 of module M00001.
(6) D-Fructose 1,6-bisphosphate <=> D-Fructose 6-phosphate. Reaction R00762 (fbp), as in step 8 of module M00003.
(7) D-Fructose 6-phosphate + D-Glyceraldehyde 3-phosphate <=> D-Erythrose 4-phosphate + D-Xylulose 5-phosphate. Reaction R01067 (tkt), as in step 8 of module M00004.
(8) D-Erythrose 4-phosphate + Glycerone phosphate <=> Sedoheptulose 1,7-bisphosphate. Sedoheptulose 1,7-bisphosphate <=> Glycerone phosphate + D-Erythrose 4-phosphate (R01829, EC 4.1.2.13). Catalysed by fructose-bisphosphate aldolase, class II: fbaA; fructose-bisphosphate aldolase, class I: fbaB.
(9) From the product of step 7: D-Erythrose 4-phosphate + D-Fructose 6-phosphate <=> Sedoheptulose 7-phosphate + D-Glyceraldehyde 3-phosphate. Reaction R08575 (tal), as in step 7 of module M00004.
(10) From the product of step 8: Sedoheptulose 1,7-bisphosphate <=> Sedoheptulose 7-phosphate. Reaction R01845.
(11) Sedoheptulose 7-phosphate + D-Glyceraldehyde 3-phosphate <=> D-Ribose 5-phosphate + D-Xylulose 5-phosphate. Reaction R01641 (tkt), as in step 6 of module M00004.
(12) D-Ribose 5-phosphate <=> D-Ribulose 5-phosphate. Reaction R01056 (rpiA), as in step 5 of module M00004.
(13) From the product of step 11: D-Xylulose 5-phosphate <=> D-Ribulose 5-phosphate. Reaction R01529 (rpe), as in step 4 of module M00004.
(14) D-Ribulose 5-phosphate <=> D-Ribulose 1,5-bisphosphate. ATP + D-Ribulose 5-phosphate <=> ADP + D-Ribulose 1,5-bisphosphate (R01523, EC 2.7.1.19). Catalysed by phosphoribulokinase: QL128_01575.

[Menaquinone biosynthesis, chorismate (+ polyprenyl-PP) => menaquinol (module M00116, partly present)]
(1) Chorismate <=> Isochorismate (R01717, EC 5.4.4.2). Catalysed by isochorismate synthase: QL128_17885.
(2) Isochorismate <=> 2-Succinyl-5-enolpyruvyl-6-hydroxy-3-cyclohexene-1-carboxylate. Isochorismate + 2-Oxoglutarate <=> 2-Succinyl-5-enolpyruvyl-6-hydroxy-3-cyclohexene-1-carboxylate + CO2 (R08165, EC 2.2.1.9). Catalysed by 2-succinyl-5-enolpyruvyl-6-hydroxy-3-cyclohexene-1-carboxylate synthase: menD (QL128_07330).
(3) 2-Succinyl-5-enolpyruvyl-6-hydroxy-3-cyclohexene-1-carboxylate <=> (1R,6R)-6-Hydroxy-2-succinylcyclohexa-2,4-diene-1-carboxylate. 2-Succinyl-5-enolpyruvyl-6-hydroxy-3-cyclohexene-1-carboxylate <=> (1R,6R)-6-Hydroxy-2-succinylcyclohexa-2,4-diene-1-carboxylate + Pyruvate (R08166, EC 4.2.99.20). Catalysed by 2-succinyl-6-hydroxy-2,4-cyclohexadiene-1-carboxylate synthase: menH (QL128_07335).
(4) (1R,6R)-6-Hydroxy-2-succinylcyclohexa-2,4-diene-1-carboxylate <=> 2-Succinylbenzoate. 2-Succinylbenzoate + H2O <=> (1R,6R)-6-Hydroxy-2-succinylcyclohexa-2,4-diene-1-carboxylate (R04031, EC 4.2.1.113). Catalysed by o-succinylbenzoate synthase: menC (QL128_07345).
(5) 2-Succinylbenzoate <=> 2-Succinylbenzoyl-CoA. ATP + 2-Succinylbenzoate + CoA <=> AMP + Diphosphate + 2-Succinylbenzoyl-CoA (R04030, EC 6.2.1.26). Catalysed by o-succinylbenzoate---CoA ligase: menE (QL128_07350).
(6) 2-Succinylbenzoyl-CoA <=> 1,4-Dihydroxy-2-naphthoyl-CoA. 2-Succinylbenzoyl-CoA <=> 1,4-Dihydroxy-2-naphthoyl-CoA + H2O (R07263, EC 4.1.3.36). Catalysed by naphthoate synthase: menB (QL128_07340).
(7) 1,4-Dihydroxy-2-naphthoyl-CoA <=> 1,4-Dihydroxy-2-naphthoate. 1,4-Dihydroxy-2-naphthoyl-CoA + H2O <=> 1,4-Dihydroxy-2-naphthoate + CoA (R07262, EC 3.1.2.28). Catalysed by 1,4-dihydroxy-2-naphthoyl-CoA hydrolase: QL128_09355.
(8) 1,4-Dihydroxy-2-naphthoate + all-trans-Polyprenyl diphosphate <=> Demethylmenaquinol. all-trans-Polyprenyl diphosphate + 1,4-Dihydroxy-2-naphthoate <=> Demethylmenaquinol + Diphosphate + CO2 (R10757, EC 2.5.1.74). Catalysed by 1,4-dihydroxy-2-naphthoate polyprenyltransferase: QL128_20335.
(9) Demethylmenaquinol <=> Menaquinol. Demethylmenaquinol + S-Adenosyl-L-methionine <=> Menaquinol + S-Adenosyl-L-homocysteine (R09736, EC 2.1.1.163). Catalysed by demethylmenaquinone methyltransferase / 2-methoxy-6-polyprenyl-1,4-benzoquinol methylase: ubiE.

[Lysine biosynthesis, succinyl-DAP pathway, aspartate => lysine (module M00016, partly present)]
(1) L-Aspartate <=> 4-Phospho-L-aspartate. ATP + L-Aspartate <=> ADP + 4-Phospho-L-aspartate (R00480, EC 2.7.2.4). Catalysed by aspartate kinase: lysC (QL128_03375); bifunctional aspartokinase / homoserine dehydrogenase 1: thrA (QL128_17425); bifunctional aspartokinase / homoserine dehydrogenase 2: QL128_20290.
(2) 4-Phospho-L-aspartate <=> L-Aspartate 4-semialdehyde. Reaction R02291.
(3) L-Aspartate 4-semialdehyde <=> (2S,4S)-4-Hydroxy-2,3,4,5-tetrahydrodipicolinate. L-Aspartate 4-semialdehyde + Pyruvate <=> (2S,4S)-4-Hydroxy-2,3,4,5-tetrahydrodipicolinate + H2O (R10147, EC 4.3.3.7). Catalysed by 4-hydroxy-tetrahydrodipicolinate synthase: dapA (QL128_08020).
(4) (2S,4S)-4-Hydroxy-2,3,4,5-tetrahydrodipicolinate <=> 2,3,4,5-Tetrahydrodipicolinate. 2,3,4,5-Tetrahydrodipicolinate + NAD+ + H2O <=> (2S,4S)-4-Hydroxy-2,3,4,5-tetrahydrodipicolinate + NADH + H+ (R04198, EC 1.17.1.8). Catalysed by 4-hydroxy-tetrahydrodipicolinate reductase: dapB (QL128_17540). Alternatively: 2,3,4,5-Tetrahydrodipicolinate + NADP+ + H2O <=> (2S,4S)-4-Hydroxy-2,3,4,5-tetrahydrodipicolinate + NADPH + H+ (R04199, EC 1.17.1.8). Catalysed by 4-hydroxy-tetrahydrodipicolinate reductase: dapB.
(5) 2,3,4,5-Tetrahydrodipicolinate <=> N-Succinyl-2-L-amino-6-oxoheptanedioate. Succinyl-CoA + 2,3,4,5-Tetrahydrodipicolinate + H2O <=> CoA + N-Succinyl-2-L-amino-6-oxoheptanedioate (R04365, EC 2.3.1.117). Catalysed by 2,3,4,5-tetrahydropyridine-2,6-dicarboxylate N-succinyltransferase: dapD (QL128_03165).
(6) N-Succinyl-2-L-amino-6-oxoheptanedioate <=> N-Succinyl-LL-2,6-diaminoheptanedioate. N-Succinyl-LL-2,6-diaminoheptanedioate + 2-Oxoglutarate <=> N-Succinyl-2-L-amino-6-oxoheptanedioate + L-Glutamate (R04475, EC 2.6.1.17). Catalysed by acetylornithine/N-succinyldiaminopimelate aminotransferase: QL128_01565.
(7) N-Succinyl-LL-2,6-diaminoheptanedioate <=> LL-2,6-Diaminoheptanedioate. N-Succinyl-LL-2,6-diaminoheptanedioate + H2O <=> Succinate + LL-2,6-Diaminoheptanedioate (R02734, EC 3.5.1.18). Catalysed by succinyl-diaminopimelate desuccinylase: dapE (QL128_08060).
(8) LL-2,6-Diaminoheptanedioate <=> meso-2,6-Diaminoheptanedioate (R02735, EC 5.1.1.7). Catalysed by diaminopimelate epimerase: dapF (QL128_19590).
(9) meso-2,6-Diaminoheptanedioate <=> L-Lysine. meso-2,6-Diaminoheptanedioate <=> L-Lysine + CO2 (R00451, EC 4.1.1.20). Catalysed by diaminopimelate decarboxylase: lysA (QL128_14480).

[Cobalamin biosynthesis, cobyrinate a,c-diamide => cobalamin (module M00122, partly present)]
(1) Cob(II)yrinate a,c diamide <=> Adenosyl cobyrinate a,c diamide. 2 ATP + 2 Cob(II)yrinate a,c diamide + [Reduced NADPH---hemoprotein reductase] <=> 2 Triphosphate + 2 Adenosyl cobyrinate a,c diamide + [Oxidized NADPH---hemoprotein reductase] (R12184, EC 2.5.1.17). Catalysed by cob(I)alamin adenosyltransferase: cobO (QL128_09955).
(2) Adenosyl cobyrinate a,c diamide <=> Adenosyl cobyrinate hexaamide. Adenosyl cobyrinate a,c diamide + 4 L-Glutamine + 4 ATP + 4 H2O <=> Adenosyl cobyrinate hexaamide + 4 L-Glutamate + 4 Orthophosphate + 4 ADP (R05225, EC 6.3.5.10). Catalysed by adenosylcobyric acid synthase: QL128_04890.
(3) Adenosyl cobyrinate hexaamide <=> Adenosyl cobinamide. ATP + Adenosyl cobyrinate hexaamide + (R)-1-Aminopropan-2-ol <=> ADP + Orthophosphate + Adenosyl cobinamide (R07302, EC 6.3.1.10). Catalysed by adenosylcobinamide-phosphate synthase: cbiB (QL128_04835).
(4) Adenosyl cobinamide <=> Adenosyl cobinamide phosphate. Adenosyl cobinamide + ATP <=> Adenosyl cobinamide phosphate + ADP (R05221, EC 2.7.1.156). Catalysed by adenosylcobinamide kinase / adenosylcobinamide-phosphate guanylyltransferase: cobU (QL128_04895). Alternatively: Adenosyl cobinamide + GTP <=> Adenosyl cobinamide phosphate + GDP (R06558, EC 2.7.1.156). Catalysed by adenosylcobinamide kinase / adenosylcobinamide-phosphate guanylyltransferase: cobU.
* Alternative to steps 3-4: Adenosyl cobyrinate hexaamide <=> Adenosyl cobinamide phosphate. Adenosyl cobyrinate hexaamide + D-1-Aminopropan-2-ol O-phosphate + ATP <=> Adenosyl cobinamide phosphate + ADP + Orthophosphate (R06529, EC 6.3.1.10). Catalysed by adenosylcobinamide-phosphate synthase: cbiB.
(5) Adenosyl cobinamide phosphate <=> Adenosine-GDP-cobinamide. Adenosyl cobinamide phosphate + GTP <=> Adenosine-GDP-cobinamide + Diphosphate (R05222, EC 2.7.7.62). Catalysed by adenosylcobinamide kinase / adenosylcobinamide-phosphate guanylyltransferase: cobU.
(6) New starting compound: Dimethylbenzimidazole <=> N1-(5-Phospho-alpha-D-ribosyl)-5,6-dimethylbenzimidazole. Nicotinate D-ribonucleotide + Dimethylbenzimidazole <=> Nicotinate + N1-(5-Phospho-alpha-D-ribosyl)-5,6-dimethylbenzimidazole + H+ (R04148, EC 2.4.2.21). Catalysed by nicotinate-nucleotide--dimethylbenzimidazole phosphoribosyltransferase: cobT (QL128_04905).
(7) N1-(5-Phospho-alpha-D-ribosyl)-5,6-dimethylbenzimidazole <=> alpha-Ribazole. Reaction R04594.
(8) Adenosine-GDP-cobinamide + alpha-Ribazole <=> Cobamide coenzyme. Cobamide coenzyme + GMP <=> Adenosine-GDP-cobinamide + alpha-Ribazole (R05223, EC 2.7.8.26). Catalysed by adenosylcobinamide-GDP ribazoletransferase: cobS (QL128_04900).

[Reductive citrate cycle (Arnon-Buchanan cycle) (module M00173, partly present)]
(1) Acetyl-CoA <=> Pyruvate. Reaction R01196 or R10866.
(2) Pyruvate <=> Phosphoenolpyruvate. ATP + Pyruvate + H2O <=> AMP + Phosphoenolpyruvate + Orthophosphate (R00199, EC 2.7.9.2). Catalysed by pyruvate, water dikinase: ppsA (QL128_09340).
(3) Phosphoenolpyruvate <=> Oxaloacetate. Orthophosphate + Oxaloacetate <=> H2O + Phosphoenolpyruvate + CO2 (R00345, EC 4.1.1.31). Catalysed by phosphoenolpyruvate carboxylase: ppc (QL128_20285).
(4) Oxaloacetate <=> (S)-Malate. Reaction R00342 (mdh), as in step 10 of module M00009.
(5) (S)-Malate <=> Fumarate. Reaction R01082 (fumC), as in step 9 of module M00009.
(6) Fumarate <=> Succinate. Reaction R02164 (sdhA, QL128_13375, sdhC, sdhD, frdA, QL128_01915, frdC, frdD), as in step 8 of module M00009.
(7) Succinate <=> Succinyl-CoA. Reaction R00405 (sucD, sucC), as in step 7 of module M00009.
(8) Succinyl-CoA <=> 2-Oxoglutarate. Reaction R01197.
(9) 2-Oxoglutarate <=> Isocitrate. Reaction R00267 (icd), as in step 3 of module M00009.
(10) Isocitrate <=> cis-Aconitate. Reaction R01900 (acnA, acnB), as in step 2 of module M00009.
(11) cis-Aconitate <=> Citrate. Reaction R01325 (acnA, acnB), as in step 2 of module M00009.
(12) Citrate <=> (3S)-Citryl-CoA. Reaction R01322.
(13) (3S)-Citryl-CoA <=> Oxaloacetate + Acetyl-CoA. Reaction R00354.

[Methionine salvage pathway (module M00034, partly present)]
(1) L-Methionine <=> S-Adenosyl-L-methionine. Orthophosphate + Diphosphate + S-Adenosyl-L-methionine <=> ATP + L-Methionine + H2O (R00177, EC 2.5.1.6). Catalysed by S-adenosylmethionine synthetase: metK (QL128_04205).
(2) S-Adenosyl-L-methionine <=> S-Adenosylmethioninamine. Reaction R00178 (speD), as in step 3 of module M00133.
(3) S-Adenosylmethioninamine <=> 5'-Methylthioadenosine. Reaction R01920 (speE), as in step 4 of module M00133.
(4) 5'-Methylthioadenosine <=> 5-Methylthio-D-ribose. 5'-Methylthioadenosine + H2O <=> Adenine + 5-Methylthio-D-ribose (R01401, EC 3.2.2.9). Catalysed by adenosylhomocysteine nucleosidase: mtnN (QL128_04280).
(5) 5-Methylthio-D-ribose <=> S-Methyl-5-thio-D-ribose 1-phosphate. ATP + 5-Methylthio-D-ribose <=> ADP + S-Methyl-5-thio-D-ribose 1-phosphate (R04143, EC 2.7.1.100). Catalysed by 5-methylthioribose kinase: mtnK (QL128_06725).
* Alternative to steps 4-5: 5'-Methylthioadenosine <=> S-Methyl-5-thio-D-ribose 1-phosphate. 5'-Methylthioadenosine + Orthophosphate <=> Adenine + S-Methyl-5-thio-D-ribose 1-phosphate (R01402, EC 2.4.2.28). Catalysed by purine-nucleoside/S-methyl-5'-thioadenosine phosphorylase / adenosine deaminase: yfiH (QL128_14200).
(6) S-Methyl-5-thio-D-ribose 1-phosphate <=> S-Methyl-5-thio-D-ribulose 1-phosphate (R04420, EC 5.3.1.23). Catalysed by methylthioribose-1-phosphate isomerase: mtnA (QL128_06720).
(7) S-Methyl-5-thio-D-ribulose 1-phosphate <=> 2,3-Diketo-5-methylthiopentyl-1-phosphate. Reaction R07392.
(8) 2,3-Diketo-5-methylthiopentyl-1-phosphate <=> 2-Hydroxy-3-keto-5-methylthiopentenyl-1-phosphate. Reaction R07393.
(9) 2-Hydroxy-3-keto-5-methylthiopentenyl-1-phosphate <=> 1,2-Dihydroxy-5-(methylthio)pent-1-en-3-one. Reaction R07394.
(10) 1,2-Dihydroxy-5-(methylthio)pent-1-en-3-one <=> 4-Methylthio-2-oxobutanoic acid. Reaction R07364.
(11) 4-Methylthio-2-oxobutanoic acid <=> L-Methionine. 4-Methylthio-2-oxobutanoic acid + L-Glutamate <=> L-Methionine + 2-Oxoglutarate (R07396, EC 2.6.1.57). Catalysed by aromatic-amino-acid transaminase: QL128_03460.

[Methionine biosynthesis, aspartate => homoserine => methionine (module M00017, partly present)]
(1) L-Aspartate <=> 4-Phospho-L-aspartate. Reaction R00480 (lysC, thrA, QL128_20290), as in step 1 of module M00016.
(2) 4-Phospho-L-aspartate <=> L-Aspartate 4-semialdehyde. Reaction R02291.
(3) L-Aspartate 4-semialdehyde <=> L-Homoserine. L-Homoserine + NAD+ <=> L-Aspartate 4-semialdehyde + NADH + H+ (R01773, EC 1.1.1.3). Catalysed by bifunctional aspartokinase / homoserine dehydrogenase 1: thrA; bifunctional aspartokinase / homoserine dehydrogenase 2: QL128_20290. Alternatively: L-Homoserine + NADP+ <=> L-Aspartate 4-semialdehyde + NADPH + H+ (R01775, EC 1.1.1.3). Catalysed by bifunctional aspartokinase / homoserine dehydrogenase 1: thrA; bifunctional aspartokinase / homoserine dehydrogenase 2: QL128_20290.
(4) L-Homoserine <=> O-Succinyl-L-homoserine. Succinyl-CoA + L-Homoserine <=> CoA + O-Succinyl-L-homoserine (R01777, EC 2.3.1.46). Catalysed by homoserine O-succinyltransferase/O-acetyltransferase: metA (QL128_03345).
(5) O-Succinyl-L-homoserine <=> L-Cystathionine. O-Succinyl-L-homoserine + L-Cysteine <=> L-Cystathionine + Succinate (R03260, EC 2.5.1.48). Catalysed by cystathionine gamma-synthase: metB (QL128_20295).
(6) From the product of step 3: L-Homoserine <=> O-Phospho-L-homoserine. ATP + L-Homoserine <=> ADP + O-Phospho-L-homoserine (R01771, EC 2.7.1.39). Catalysed by homoserine kinase: thrB (QL128_17430).
(7) O-Phospho-L-homoserine <=> L-Cystathionine. Reaction R13363.
(8) L-Cystathionine <=> L-Homocysteine. L-Cystathionine + H2O <=> L-Homocysteine + Ammonia + Pyruvate (R01286, EC 4.4.1.13). Catalysed by cysteine-S-conjugate beta-lyase: metC (QL128_17330).
(9) L-Homocysteine <=> L-Methionine. 5-Methyltetrahydropteroyltri-L-glutamate + L-Homocysteine <=> Tetrahydropteroyltri-L-glutamate + L-Methionine (R04405, EC 2.1.1.14). Catalysed by 5-methyltetrahydropteroyltriglutamate--homocysteine methyltransferase: metE (QL128_03525).

[C5 isoprenoid biosynthesis, non-mevalonate pathway (module M00096, partly present)]
(1) D-Glyceraldehyde 3-phosphate + Pyruvate <=> 1-Deoxy-D-xylulose 5-phosphate. Pyruvate + D-Glyceraldehyde 3-phosphate <=> 1-Deoxy-D-xylulose 5-phosphate + CO2 (R05636, EC 2.2.1.7). Catalysed by 1-deoxy-D-xylulose-5-phosphate synthase: dxs (QL128_16980).
(2) 1-Deoxy-D-xylulose 5-phosphate <=> 2-C-Methyl-D-erythritol 4-phosphate. 2-C-Methyl-D-erythritol 4-phosphate + NADP+ <=> 1-Deoxy-D-xylulose 5-phosphate + NADPH + H+ (R05688, EC 1.1.1.267). Catalysed by 1-deoxy-D-xylulose-5-phosphate reductoisomerase: ispC (QL128_03200).
(3) 2-C-Methyl-D-erythritol 4-phosphate <=> 4-(Cytidine 5'-diphospho)-2-C-methyl-D-erythritol. 2-C-Methyl-D-erythritol 4-phosphate + CTP <=> 4-(Cytidine 5'-diphospho)-2-C-methyl-D-erythritol + Diphosphate (R05633, EC 2.7.7.60). Catalysed by 2-C-methyl-D-erythritol 4-phosphate cytidylyltransferase: ispD (QL128_03755).
(4) 4-(Cytidine 5'-diphospho)-2-C-methyl-D-erythritol <=> 2-Phospho-4-(cytidine 5'-diphospho)-2-C-methyl-D-erythritol. 4-(Cytidine 5'-diphospho)-2-C-methyl-D-erythritol + ATP <=> 2-Phospho-4-(cytidine 5'-diphospho)-2-C-methyl-D-erythritol + ADP (R05634, EC 2.7.1.148). Catalysed by 4-diphosphocytidyl-2-C-methyl-D-erythritol kinase: ispE (QL128_11155).
(5) 2-Phospho-4-(cytidine 5'-diphospho)-2-C-methyl-D-erythritol <=> 2-C-Methyl-D-erythritol 2,4-cyclodiphosphate. 2-Phospho-4-(cytidine 5'-diphospho)-2-C-methyl-D-erythritol <=> 2-C-Methyl-D-erythritol 2,4-cyclodiphosphate + CMP (R05637, EC 4.6.1.12). Catalysed by 2-C-methyl-D-erythritol 2,4-cyclodiphosphate synthase: ispF (QL128_03760).
(6) 2-C-Methyl-D-erythritol 2,4-cyclodiphosphate <=> 1-Hydroxy-2-methyl-2-butenyl 4-diphosphate. 2-C-Methyl-D-erythritol 2,4-cyclodiphosphate + 2 Reduced ferredoxin <=> 1-Hydroxy-2-methyl-2-butenyl 4-diphosphate + H2O + 2 Oxidized ferredoxin (R08689, EC 1.17.7.1). Catalysed by (E)-4-hydroxy-3-methylbut-2-enyl-diphosphate synthase: ispG (QL128_06505). Alternatively: 1-Hydroxy-2-methyl-2-butenyl 4-diphosphate + H2O + Oxidized flavodoxin <=> 2-C-Methyl-D-erythritol 2,4-cyclodiphosphate + Reduced flavodoxin (R10859, EC 1.17.7.3). Catalysed by (E)-4-hydroxy-3-methylbut-2-enyl-diphosphate synthase: ispG.
(7) 1-Hydroxy-2-methyl-2-butenyl 4-diphosphate <=> Isopentenyl diphosphate. 1-Hydroxy-2-methyl-2-butenyl 4-diphosphate + 2 Reduced ferredoxin + 2 H+ <=> Isopentenyl diphosphate + 2 Oxidized ferredoxin + H2O (R05884, EC 1.17.7.4). Catalysed by 4-hydroxy-3-methylbut-2-en-1-yl diphosphate reductase: ispH (QL128_17525).
(8) Isopentenyl diphosphate <=> Dimethylallyl diphosphate. Reaction R01123.

[Cobalamin biosynthesis, aerobic, uroporphyrinogen III => precorrin 2 => cobyrinate a,c-diamide (module M00925, partly present)]
(1) Uroporphyrinogen III <=> Precorrin 2. Reaction R03194 (cysG, cobA, hemX), as in step 6 of module M00846.
(2) Precorrin 2 <=> Precorrin 3A. S-Adenosyl-L-methionine + Precorrin 2 <=> S-Adenosyl-L-homocysteine + Precorrin 3A + H+ (R03948, EC 2.1.1.130). Catalysed by precorrin-2/cobalt-factor-2 C20-methyltransferase: QL128_04885.
(3) Precorrin 3A <=> Precorrin 3B. Reaction R05217.
(4) Precorrin 3B <=> Precorrin 4. S-Adenosyl-L-methionine + Precorrin 3B <=> S-Adenosyl-L-homocysteine + Precorrin 4 (R05180, EC 2.1.1.131). Catalysed by precorrin-3B C17-methyltransferase / cobalt-factor III methyltransferase: QL128_04870.
(5) Precorrin 4 <=> Precorrin 5. S-Adenosyl-L-methionine + Precorrin 4 <=> S-Adenosyl-L-homocysteine + Precorrin 5 (R05181, EC 2.1.1.133). Catalysed by precorrin-4/cobalt-precorrin-4 C11-methyltransferase: QL128_04860.
(6) Precorrin 5 <=> Precorrin 6X. Reaction R05219.
(7) Precorrin 6X <=> Precorrin 6Y. Precorrin 6Y + NADP+ <=> Precorrin 6X + NADPH + H+ (R05150, EC 1.3.1.54). Catalysed by precorrin-6A/cobalt-precorrin-6A reductase: QL128_04875.
(8) Precorrin 6Y <=> Precorrin 8X. Reaction R05149.
(9) Precorrin 8X <=> Hydrogenobyrinate (R05177, EC 5.4.99.61). Catalysed by precorrin-8X/cobalt-precorrin-8 methylmutase: QL128_04840.
(10) Hydrogenobyrinate <=> Hydrogenobyrinate a,c diamide. Hydrogenobyrinate + 2 L-Glutamine + 2 ATP + 2 H2O <=> Hydrogenobyrinate a,c diamide + 2 Orthophosphate + 2 L-Glutamate + 2 ADP (R05224, EC 6.3.5.9). Catalysed by cobyrinic acid a,c-diamide synthase: QL128_04830.
(11) Hydrogenobyrinate a,c diamide <=> Cob(II)yrinate a,c diamide. Reaction R05227.

[Pantothenate biosynthesis, valine/L-aspartate => pantothenate (module M00119, partly present)]
(1) L-Valine <=> 3-Methyl-2-oxobutanoic acid. Reaction R01214 (QL128_19770), as in step 5 of module M00019.
(2) 3-Methyl-2-oxobutanoic acid <=> 2-Dehydropantoate. 5,10-Methylenetetrahydrofolate + 3-Methyl-2-oxobutanoic acid + H2O <=> Tetrahydrofolate + 2-Dehydropantoate (R01226, EC 2.1.2.11). Catalysed by 3-methyl-2-oxobutanoate hydroxymethyltransferase: panB (QL128_04360).
(3) 2-Dehydropantoate <=> (R)-Pantoate. (R)-Pantoate + NADP+ <=> 2-Dehydropantoate + NADPH + H+ (R02472, EC 1.1.1.169). Catalysed by 2-dehydropantoate 2-reductase: panE (QL128_16955).
(4) New starting compound: L-Aspartate <=> beta-Alanine. L-Aspartate <=> beta-Alanine + CO2 (R00489, EC 4.1.1.11). Catalysed by aspartate 1-decarboxylase: panP (QL128_11490).
(5) (R)-Pantoate + beta-Alanine <=> Pantothenate. ATP + (R)-Pantoate + beta-Alanine <=> AMP + Diphosphate + Pantothenate (R02473, EC 6.3.2.1). Catalysed by pantoate--beta-alanine ligase: panC (QL128_04365).

[Cysteine biosynthesis, methionine => cysteine (module M00609, partly present)]
(1) L-Methionine <=> S-Adenosyl-L-methionine. Reaction R00177 (metK), as in step 1 of module M00034.
(2) S-Adenosyl-L-methionine <=> S-Adenosyl-L-homocysteine. Reaction R10404.
(3) S-Adenosyl-L-homocysteine <=> S-Ribosyl-L-homocysteine. S-Adenosyl-L-homocysteine + H2O <=> S-Ribosyl-L-homocysteine + Adenine (R00194, EC 3.2.2.9). Catalysed by adenosylhomocysteine nucleosidase: mtnN.
(4) S-Ribosyl-L-homocysteine <=> L-Homocysteine. S-Ribosyl-L-homocysteine <=> (S)-4,5-Dihydroxypentane-2,3-dione + L-Homocysteine (R01291, EC 4.4.1.21). Catalysed by S-ribosylhomocysteine lyase: luxS (QL128_14275).
(5) L-Homocysteine <=> L-Cystathionine. Reaction R10305.
(6) L-Cystathionine <=> L-Cysteine. Reaction R01001 (QL128_04125, QL128_18865), as in step 2 of module M00338.

[Dapdiamides biosynthesis, L-2,3-diaminopropanoate => dapdiamide A/B/C (module M00904, partly present)]
(1) L-2,3-Diaminopropanoate <=> N3-Fumaroyl-L-2,3-diaminopropanoate. ATP + Fumarate + L-2,3-Diaminopropanoate <=> AMP + Diphosphate + N3-Fumaroyl-L-2,3-diaminopropanoate (R10940, EC 6.3.2.46). Catalysed by fumarate---(S)-2,3-diaminopropanoate ligase: ddaG (QL128_01995).
(2) N3-Fumaroyl-L-2,3-diaminopropanoate <=> 3-{[(2E)-4-Amino-4-oxobut-2-enoyl]amino}-L-alanine. Reaction R12352.
(3) 3-{[(2E)-4-Amino-4-oxobut-2-enoyl]amino}-L-alanine => Dapdiamide A. ATP + 3-{[(2E)-4-Amino-4-oxobut-2-enoyl]amino}-L-alanine + L-Valine <=> ADP + Orthophosphate + Dapdiamide A (R10942, EC 6.3.2.47). Catalysed by dapdiamide synthase: ddaF (QL128_02000).
(4) From the product of step 2: 3-{[(2E)-4-Amino-4-oxobut-2-enoyl]amino}-L-alanine => Dapdiamide B. ATP + 3-{[(2E)-4-Amino-4-oxobut-2-enoyl]amino}-L-alanine + L-Isoleucine <=> ADP + Orthophosphate + Dapdiamide B (R10943, EC 6.3.2.47). Catalysed by dapdiamide synthase: ddaF.
(5) From the product of step 2: 3-{[(2E)-4-Amino-4-oxobut-2-enoyl]amino}-L-alanine => Dapdiamide C. ATP + 3-{[(2E)-4-Amino-4-oxobut-2-enoyl]amino}-L-alanine + L-Leucine <=> ADP + Orthophosphate + Dapdiamide C (R10944, EC 6.3.2.47). Catalysed by dapdiamide synthase: ddaF.

[Adenine ribonucleotide degradation, AMP => Urate (module M00958, partly present)]
(1) AMP <=> IMP. Reaction R00181.
